Isoquinoline alkaloid biosynthesis in Salmonella typhimurium (strain 4/74)
Subsystem of Path2Models BMID000000141954, a genome-scale metabolic model of Salmonella typhimurium (strain 4/74). It holds 2 reactions and 2 genes.
The model assigns no subsystems; reactions are grouped by the KEGG pathway of their KEGG reaction, so a group may be only a fragment of its pathway. Arrows are two-way because the pipeline did not curate directions.

reaction | equation | compartment | EC | gene rule | PMID
MNXR32524_i: L-tyrosine:2-oxoglutarate aminotransferase | 2-oxoglutarate + L-tyrosine zwitterion ⇌ 3-(4-hydroxyphenyl)pyruvate + L-glutamate | intracellular | 2.6.1.1, 2.6.1.5, 2.6.1.57, 2.6.1.9 | STM474_2158 or STM474_4442 | -
MNXR14134_i: L-Tyrosine:oxygen oxidoreductase (deaminating) | H(+) + H2O + dioxygen + L-tyrosine zwitterion ⇌ H(+) + NH4(+) + 3-(4-hydroxyphenyl)pyruvate + hydrogen peroxide | intracellular | 1.4.3.2 | STM474_2158 or STM474_4442 | -